A KEGG organism pathway
Organism: Stenotrophomonas maltophilia D457 (Prokaryotes > Bacteria > other Gammaproteobacteria > Stenotrophomonas)
The steps and any description are KEGG's general ones. This genome's genes are matched to them by orthology.

## Interactions and regulation (reference wiring, genes placed by orthology)
- Key: -> activation, -| inhibition, => induced expression, =| repressed expression, --- binding, -+- dissociation, ..> indirect effect, -/- lost interaction, ... state change.
- UDPMurNAc(oyl-L-Ala-D-gamma-Glu-L-Lys-D-Ala-D-Ala) -| ampR
- ampR =| SMD_3220 [ampC]
- Colistin (INN)/Polymyxin B (INN) -> SMD_3333 [parS] (indirect effect)
- SMD_3333 [parS] -> SMD_3332 [parR] (phosphorylation)
- nagZ -| blaI (indirect effect)
- blaI =| SMD_3327 [penP]
- SMD_1980 [adeS]/SMD_2316 [adeS] -> smeY; smeZ (indirect effect)
- SMD_3220 [ampC] -| beta-Lactam antibiotics
- beta-Lactam antibiotics -| mrcA; mrdA; ftsI; the complex of smeE group (smeE, acrD, smeN, smeZ) + smeM group (smeM, smeG, smeD, smmG, smeY) + tolC/smeF
- beta-Lactam antibiotics -> ampG (indirect effect)
- beta-Lactam antibiotics -> SMD_3411 [blaR1]
- SMD_3411 [blaR1] -| blaI
- ampG -> nagZ (indirect effect)
- nagZ -| ampR (indirect effect)
- SMD_3327 [penP] -| beta-Lactam antibiotics
- SMD_2343 [bla2] -| beta-Lactam antibiotics
- SMD_1981 [adeR] -> smeY; smeZ (indirect effect)

## Genes
- ampG (SMD_0332): AmpG permease [K08218]
- nagZ (SMD_3119): Beta N-acetyl-glucosaminidase [K01207; EC 3.2.1.52]
- ampR (SMD_3328): transcriptional activator AmpR [K17850]
- SMD_3220: Beta-lactamase [K01467; EC 3.5.2.6]
- SMD_3411: Ferric siderophore transport system, periplasmic binding protein TonB [K02172]
- blaI (SMD_3412): Transcriptional repressor, BlaI/MecI family [K02171]
- SMD_3327: L2 beta-lactamase [K17836; EC 3.5.2.6]
- SMD_3333: hypothetical protein [K18072; EC 2.7.13.3]
- SMD_3332: Transcriptional regulatory protein RstA [K18073]
- smeM (SMD_3392): Membrane fusion protein of RND family multidrug efflux pump [K03585]
- smeG (SMD_2748): Membrane fusion protein of RND family multidrug efflux pump [K03585]
- smeD (SMD_3658): Membrane fusion protein of RND family multidrug efflux pump [K03585]
- smmG (SMD_1829): Probable Co/Zn/Cd efflux system membrane fusion protein [K03585]
- smeE (SMD_3657): RND efflux system, inner membrane transporter [K18138]
- acrD (SMD_2749): RND efflux system, inner membrane transporter CmeB [K18138]
- smeN (SMD_3391): RND multidrug efflux transporter Acriflavin resistance protein [K18138]
- smeF (SMD_3656): RND efflux system, outer membrane lipoprotein [K18139]
- SMD_1980: Signal transduction histidine kinase [K18143; EC 2.7.13.3]
- SMD_2316: Signal transduction histidine kinase [K18143; EC 2.7.13.3]
- SMD_1981: Two-component response regulator [K18144]
- smeY (SMD_1982): Membrane fusion protein of RND family multidrug efflux pump [K18145]
- smeZ (SMD_1983): RND efflux system, inner membrane transporter CmeB [K18146]
- tolC (SMD_3531): Type I secretion outer membrane protein, TolC precursor [K12340]
- mrcA (SMD_3429): Multimodular transpeptidase-transglycosylase [K05366; EC 2.4.99.28, 3.4.16.4]
- mrdA (SMD_3643): Penicillin-binding protein 2 (PBP-2) [K05515; EC 3.4.16.4]
- ftsI (SMD_0638): Cell division protein FtsI [Peptidoglycan synthetase] [K03587; EC 3.4.16.4]
- SMD_2343: L1 beta-lactamase [K17837; EC 3.5.2.6]

This pathway is beta-Lactam resistance - Stenotrophomonas maltophilia D457.
KEGG pathway smz01501
Class: Human Diseases > Drug resistance: antimicrobial

The beta-lactam antibiotics are the most widely used group of antibiotics, which exert their effect by interfering with the structural crosslinking of peptidoglycans in bacterial cell walls. Over the past decades, a rapid increase in the number of beta-lactam-resistant clinical isolates is observed. Bacterial resistance to beta-lactam antibiotics can be achieved by any of the following strategies: producing inactivating enzymes called beta-lactamases, altering the beta-lactam targets of penicillin-binding proteins (PBPs), reducing transport of beta-lactams into the periplasmic space via changes in porins, and using the mechanisms for exclusion of beta-lactams by way of efflux pumps. Resistance may result from intrinsic properties of organisms, through gene mutations, and through plasmid- and transposon-specified genes.

## Modules complete in this genome
- beta-Lactam resistance, Bla system (M00627)
- Multidrug resistance, efflux pump AdeABC (M00649)
